# Cardiolipin Biosynthesis CL(a-13:0/18:2(9Z,11Z)/a-21:0/i-16:0)[rac] (PW418300)

Organism: Mus musculus
Category: Metabolic
Propagated by homology from PW358119

## Summary
Cardiolipin (CL) is an important component of the inner mitochondrial membrane where it constitutes about 20% of the total lipid composition. It is essential for the optimal function of numerous enzymes that are involved in mitochondrial energy metabolism (Wikipedia). Cardiolipin biosynthesis occurs mainly in the mitochondria, but there also exists an alternative synthesis route for CDP-diacylglycerol that takes place in the endoplasmic reticulum. This second route may supplement this pathway. All membrane-localized enzymes are coloured dark green in the image. First, dihydroxyacetone phosphate (or glycerone phosphate) from glycolysis is used by the cytosolic enzyme glycerol-3-phosphate dehydrogenase [NAD(+)] to synthesize sn-glycerol 3-phosphate. Second, the mitochondrial outer membrane enzyme glycerol-3-phosphate acyltransferase esterifies an acyl-group to the sn-1 position of sn-glycerol 3-phosphate to form 1-acyl-sn-glycerol 3-phosphate (lysophosphatidic acid or LPA). Third, the enzyme 1-acyl-sn-glycerol-3-phosphate acyltransferase converts LPA into phosphatidic acid (PA or 1,2-diacyl-sn-glycerol 3-phosphate) by esterifying an acyl-group to the sn-2 position of the glycerol backbone. PA is then transferred to the inner mitochondrial membrane to continue cardiolipin synthesis. Fourth, magnesium-dependent phosphatidate cytidylyltransferase catalyzes the conversion of PA into CDP-diacylglycerol. Fifth, CDP-diacylglycerol--glycerol-3-phosphate 3-phosphatidyltransferase synthesizes phosphatidylglycerophosphate (PGP). Sixth, phosphatidylglycerophosphatase and protein-tyrosine phosphatase dephosphorylates PGP to form phosphatidylglycerol (PG). Last, cardiolipin synthase catalyzes the synthesis of cardiolipin by transferring a phosphatidyl group from a second CDP-diacylglycerol to PG. It requires a divalent metal cation cofactor.

## Reactions among these elements
1. Dihydroxyacetone phosphate + NADH => Glycerol 3-phosphate + NAD; catalysed by Glycerol-3-phosphate dehydrogenase [NAD(+)], cytoplasmic (Gpd1)
2. Anteisotridecanoyl-CoA + Glycerol 3-phosphate => Coenzyme A + LysoPA(a-13:0/0:0); catalysed by Glycerol-3-phosphate acyltransferase
3. LysoPA(a-13:0/0:0) + (9Z,11Z)-Octadecadienoyl-CoA => PA(a-13:0/18:2(9Z,11Z)) + Coenzyme A; catalysed by 1-Acyl-sn-glycerol-3-phosphate acyltransferase epsilon
4. Cytidine triphosphate + PA(a-13:0/18:2(9Z,11Z)) => Pyrophosphate + CDP-DG(a-13:0/18:2(9Z,11Z)); catalysed by Phosphatidate cytidylyltransferase 2
5. CDP-DG(a-13:0/18:2(9Z,11Z)) + Glycerol 3-phosphate => PGP(a-13:0/18:2(9Z,11Z)) + Cytidine monophosphate; catalysed by CDP-diacylglycerol--glycerol-3-phosphate 3-phosphatidyltransferase, mitochondrial

## Proteins
Glycerol-3-phosphate dehydrogenase [NAD(+)], cytoplasmic (Gpd1, P13707); Glycerol-3-phosphate dehydrogenase [NAD(+)], cytoplasmic (Gpd1, Q5DTS5); 1-Acyl-sn-glycerol-3-phosphate acyltransferase epsilon (Agpat5, Q9D1E8); 1-acyl-sn-glycerol-3-phosphate acyltransferase epsilon (Agpat5, Q8CGN6); Phosphatidate cytidylyltransferase 2 (Cds2, Q99L43); Phosphatidate cytidylyltransferase 2 (Cds2, Q6NSU1); CDP-diacylglycerol--glycerol-3-phosphate 3-phosphatidyltransferase, mitochondrial (Pgs1, Q8BHF7); CDP-diacylglycerol--glycerol-3-phosphate 3-phosphatidyltransferase, mitochondrial (Pgs1, Q8R4R7); Phosphatidylglycerophosphatase and protein-tyrosine phosphatase 1 (Ptpmt1, Q66GT5); Phosphatidylglycerophosphatase and protein-tyrosine phosphatase 1 (Ptpmt1, Q9D622); Glycerol-3-phosphate acyltransferase; Cardiolipin synthase

## Genes in the diagram
Gpam, Crls1

## Metabolites
(9Z,11Z)-Octadecadienoyl-CoA; Anteisotridecanoyl-CoA; CDP-DG(a-13:0/18:2(9Z,11Z)); CDP-DG(a-21:0/i-16:0); Coenzyme A; Cytidine monophosphate; Cytidine triphosphate; Dihydroxyacetone phosphate; Glycerol 3-phosphate; Hydrogen Ion; LysoPA(a-13:0/0:0); NAD; NADH; PA(a-13:0/18:2(9Z,11Z)); PG(16:0/16:0); PGP(a-13:0/18:2(9Z,11Z)); Phosphate; Pyrophosphate; Water